One subsystem of AGORA2 Lachnoclostridium nov ERR1022392, a genome-scale metabolic model of Lachnoclostridium nov ERR1022392, version 2.01: 3 reactions and 8 genes.
Reactions are grouped by the subsystem they have in other AGORA2 strains.

- Nicotinamide adenine dinucleotide + Prephenate => 3-(4-hydroxyphenyl)pyruvate + Carbon dioxide + Nicotinamide adenine dinucleotide - reduced in the cytoplasm. prephenate dehydrogenase (EC 1.3.1.12), encoded by ERR1022392.contigs.RAST.CDS.1056.
- 2-Oxoglutarate + L-tyrosine <=> 3-(4-hydroxyphenyl)pyruvate + L-glutamate in the cytoplasm. Tyrosine Transaminase (EC 2.6.1.1, 2.6.1.5, 2.6.1.57, 2.6.1.9), encoded by ERR1022392.contigs.RAST.CDS.3057 or ERR1022392.contigs.RAST.CDS.5410 or ERR1022392.contigs.RAST.CDS.4854 or ERR1022392.contigs.RAST.CDS.1166 or ERR1022392.contigs.RAST.CDS.2845 or ERR1022392.contigs.RAST.CDS.4565 or ERR1022392.contigs.RAST.CDS.1166 or (ERR1022392.contigs.RAST.CDS.1167 and unknown gene).
- Nicotinamide adenine dinucleotide phosphate + Prephenate => 3-(4-hydroxyphenyl)pyruvate + Carbon dioxide + Nicotinamide adenine dinucleotide phosphate - reduced in the cytoplasm. PrephenateNADP+ oxidoreductase(decarboxylating) (EC 1.3.1.13), encoded by ERR1022392.contigs.RAST.CDS.1056.

Subsystem: Tyrosine metabolism